target_model_Cluster06_t1pks (kaist-sbml/gem): Phenylalanine metabolism
Organism: an organism or community that the file does not name
3 reactions and 9 genes.

1. (3S)-3-hydroxyacyl-CoA hydro-lyase (R06942)
   5-Carboxy-2-pentenoyl-CoA + H2O <=> (3S)-3-Hydroxyadipyl-CoA  (cytoplasm)
   Genes: SAP1_RS07250 or SAP1_RS12150 or SAP1_RS37175 or SAP1_RS06730 or SAP1_RS32015 or SAP1_RS04095

2. Phenylpyruvate:oxygen oxidoreductase (hydroxylating,decarboxylating) (R01372)
   CO2 + (2-hydroxyphenyl)acetate <=> Phenylpyruvate + O2  (cytoplasm)
   Genes: SAP1_RS09405

3. 2-phenylacetamide amidohydrolase (R02540)
   2-phenylacetamide + H2O <=> Ammonium + Phenylacetic acid  (cytoplasm)
   Genes: SAP1_RS37820 or SAP1_RS34500

Genes: SAP1_RS07250, SAP1_RS12150, SAP1_RS37175, SAP1_RS06730, SAP1_RS32015, SAP1_RS04095, SAP1_RS09405, SAP1_RS37820, SAP1_RS34500